Organism: Mus musculus
Category: Metabolic
Propagated by homology from PW020570

Description:
A triglyceride (TG, triacylglycerol, TAG, or triacylglyceride) is an ester derived from glycerol and three fatty acids. Triglycerides are the main constituents of body fat in humans and other animals, as well as vegetable fat. They are also present in the blood to enable the bidirectional transference of adipose fat and blood glucose from the liver, and are a major component of human skin oils. (Wikipedia) De novo biosynthesis of triglycerides is also known as the phosphatidic acid pathway, and it is mainly associated with the liver and adipose tissue. All membrane-localized enzymes are coloured dark green in the image. First, dihydroxyacetone phosphate (or glycerone phosphate) from glycolysis is used by the cytosolic enzyme glycerol-3-phosphate dehydrogenase [NAD(+)] to synthesize sn-glycerol 3-phosphate. Second, the mitochondrial outer membrane enzyme glycerol-3-phosphate acyltransferase esterifies an acyl-group to the sn-1 position of sn-glycerol 3-phosphate to form 1-acyl-sn-glycerol 3-phosphate (lysophosphatidic acid or LPA). The next three steps are localized to the endoplasmic reticulum membrane. The enzyme 1-acyl-sn-glycerol-3-phosphate acyltransferase converts LPA into phosphatidic acid (1,2-diacyl-sn-glycerol 3-phosphate) by esterifying an acyl-group to the sn-2 position of the glycerol backbone. Next, magnesium-dependent phosphatidate phosphatase catalyzes the conversion of phosphatidic acid into diacylglycerol. Last, the enzyme diacylglycerol O-acyltransferase synthesizes triacylglycerol from diacylglycerol and a fatty acyl-CoA.

Reactions among these elements:
1. Dihydroxyacetone phosphate + NADH => Glycerol 3-phosphate + NAD; catalyst: Glycerol-3-phosphate dehydrogenase [NAD(+)], cytoplasmic (Gpd1)
2. Docosanoyl-CoA + Glycerol 3-phosphate => Coenzyme A + LysoPA(22:0/0:0); catalyst: Glycerol-3-phosphate acyltransferase (Gpam)
3. LysoPA(22:0/0:0) + cis-Vaccenoyl-CoA => Coenzyme A + PA(22:0/18:1(11Z)); catalyst: 1-Acyl-sn-glycerol-3-phosphate acyltransferase
4. PA(22:0/18:1(11Z)) + Water => DG(22:0/18:1(11Z)/0:0) + Phosphate; catalyst: Phosphatidate phosphatase
5. DG(22:0/18:1(11Z)/0:0) + Eicosapentaenoyl-CoA => TG(22:0/18:1(11Z)/20:5(5Z,8Z,11Z,14Z,17Z)) + Coenzyme A; catalyst: Diacylglycerol O-acyltransferase

Proteins:
Glycerol-3-phosphate dehydrogenase [NAD(+)], cytoplasmic (Gpd1, P13707)

Metabolites:
cis-Vaccenoyl-CoA; Coenzyme A; DG(22:0/18:1(11Z)/0:0); Dihydroxyacetone phosphate; Docosanoyl-CoA; Eicosapentaenoyl-CoA; Glycerol 3-phosphate; Hydrogen Ion; LysoPA(22:0/0:0); NAD; NADH; PA(22:0/18:1(11Z)); Phosphate; TG(22:0/18:1(11Z)/20:5(5Z,8Z,11Z,14Z,17Z)); Water

Pathway: De Novo Triacylglycerol Biosynthesis TG(22:0/18:1(11Z)/20:5(5Z,8Z,11Z,14Z,17Z)) (PW135754)